iE2348C_1286 (pascalaldo/bigg_models_data): Citric Acid Cycle
Organism: an organism or community that the file does not name
14 reactions and 21 genes.
The model file names no subsystems; reactions are grouped by the subsystem or pathway that their identifiers have in BiGG, VMH, KEGG or MetaCyc, so a group may be only a fragment of its pathway.

- 2-Demethylmenaquinol 8 + Fumarate → 2-Demethylmenaquinone 8 + Succinate in the cytosol. fumarate reductase (EC 1.3.99.1), encoded by E2348C_4479 and E2348C_4480 and E2348C_4481 and E2348C_4482.
- ATP + Coenzyme A + Succinate ⇌ ADP + Phosphate + Succinyl-CoA in the cytosol. succinyl-CoA synthetase (ADP-forming) (EC 6.2.1.5), encoded by E2348C_0607 and E2348C_0608.
- Fumarate + H2O ⇌ L-Malate in the cytosol. fumarase (EC 4.2.1.2), encoded by E2348C_1697 or E2348C_1696.
- L-Malate + Nicotinamide adenine dinucleotide ⇌ H+ + Nicotinamide adenine dinucleotide - reduced + Oxaloacetate in the cytosol. malate dehydrogenase (EC 1.1.1.299, 1.1.1.37), encoded by E2348C_3507.
- Acetyl-CoA + H2O + Oxaloacetate → Citrate + Coenzyme A + H+ in the cytosol. citrate synthase (EC 2.3.3.1, 2.3.3.16, 2.3.3.3), encoded by E2348C_0600.
- Citrate ⇌ cis-Aconitate + H2O in the cytosol. aconitase (half-reaction A, Citrate hydro-lyase) (EC 4.2.1.3), encoded by E2348C_0121 or E2348C_1468.
- cis-Aconitate + H2O ⇌ Isocitrate in the cytosol. aconitase (half-reaction B, Isocitrate hydro-lyase) (EC 4.2.1.3), encoded by E2348C_0121 or E2348C_1468.
- Isocitrate + Nicotinamide adenine dinucleotide phosphate ⇌ 2-Oxoglutarate + CO2 + Nicotinamide adenine dinucleotide phosphate - reduced in the cytosol. isocitrate dehydrogenase (NADP) (EC 1.1.1.42), encoded by E2348C_1277.
- 2-Oxoglutarate + Coenzyme A + Nicotinamide adenine dinucleotide → CO2 + Nicotinamide adenine dinucleotide - reduced + Succinyl-CoA in the cytosol. 2-Oxogluterate dehydrogenase (EC 1.2.1.52, 1.2.4.2, 1.8.1.4), encoded by E2348C_0119 and E2348C_0605 and E2348C_0606.
- Citrate → Acetate + Oxaloacetate in the cytosol. Citrate lyase (EC 4.1.3.6), encoded by (E2348C_0516 and E2348C_0517 and E2348C_0518) and E2348C_0515.
- L-Malate + O2 ⇌ Hydrogen peroxide + Oxaloacetate in the cytosol. malate oxidase (EC 1.1.5.4), no gene assigned.
- L-Malate + Ubiquinone-8 → Oxaloacetate + Ubiquinol-8 in the cytosol. Malate dehydrogenase (ubiquinone 8 as acceptor), encoded by E2348C_2355.
- L-Malate + Menaquinone 8 → Menaquinol 8 + Oxaloacetate in the cytosol. Malate dehydrogenase (menaquinone 8 as acceptor), encoded by E2348C_2355.
- Fumarate + Menaquinol 8 → Menaquinone 8 + Succinate in the cytosol. fumarate reductase, encoded by E2348C_4479 and E2348C_4480 and E2348C_4481 and E2348C_4482.